Reactions with no subsystem in an organism or community that the file does not name
Subsystem of AP014655.1 (sDiegoMart/coralme), a genome-scale metabolic model of an organism or community that the file does not name. It holds 102 reactions and 78 genes.

- ATP + AMP → 2 ADP in the cytosol. ADK1irr (EC 2.7.4.3), encoded by G_PA14_16700.
- H2O + O2 + 2,3-diketo-5-methylthio-1-phosphopentane → Phosphate + 2 H+ + Formate + 2-keto-4-methylthiobutyrate in the cytosol. DKMPPD2_PA (EC 3.1.3.77, 1.13.11.54, 1.13.11.53), encoded by G_PA14_42720 and G_PA14_42730.
- ATP + H+ + Formate → H2O + CO2 + DATP in the cytosol. RNTR1_for (EC 1.17.4.2), encoded by G_PA14_39690.
- 70.4959 ATP + 0.188682 L-Glutamate + 66.0235 H2O + 0.000197197 CoA + 0.0440332 Phosphatidylethanolamine (dihexadecanoyl, n-C16:0) + 0.0186792 Phosphatidylethanolamine (dihexadec-9enoyl, n-C16:1) + 0.00190522 Phosphatidylethanolamine (dioctadecanoyl, n-C18:0) + 0.0627923 Phosphatidylethanolamine (dioctadec-11-enoyl, n-C18:1) + 0.011562 Phosphatidylglycerol (dihexadecanoyl, n-C16:0) + 0.00349713 Phosphatidylglycerol (dihexadec-9-enoyl, n-C16:1) + 0.000388243 Phosphatidylglycerol (dioctadecanoyl, n-C18:0) + 0.0106414 Phosphatidylglycerol (dioctadec-11-enoyl, n-C18:1) + 0.161058 GTP + 0.54511 L-Leucine + 0.23376 L-Aspartate + 0.511459 L-Alanine + 0.266984 L-Glutamine + 0.0442179 L-Cysteine + 0.243866 L-Serine + 0.185158 L-Threonine + 0.095543 L-Histidine + 0.000262925 Thiamine diphosphate + 0.161116 CTP + 0.0127329 DATP + 0.0250501 DGTP + 0.0760532 Putrescine + 0.367824 Glycine + 0.0904991 L-Methionine + 0.116304 L-Asparagine + 0.334718 L-Arginine + 0.22318 L-Proline + 0.12681 L-Lysine + 0.155476 L-Phenylalanine + 0.183382 L-Isoleucine + 0.0818728 UTP + 0.0250501 DCTP + 0.000262925 5,10-Methylenetetrahydrofolate + 0.0127329 DTTP + 0.0656049 L-Tryptophan + 0.300757 L-Valine + 0.111113 L-Tyrosine + 0.181524 Glycogen + 0.000262925 Ubiquinol-9 + 0.0629017 peptido_pa + 0.00125238 pe170cyc + 0.00278455 pe190cyc + 0.000729427 pg170cyc + 0.00145885 pg190cyc + 0.000494264 clpn170cyc + 0.000900876 clpn190cyc + 0.000262925 [2Fe-2S] iron-sulfur cluster + 0.0218083 Pseudomonas aeruginosa LPS core + KDO2-lipidA + 0.00723622 Cardiolipin (tetrahexadecanoyl, n-C16:0) + 0.00383481 Cardiolipin (tetrahexadec-9-enoyl, n-C16:1) + 0.000348176 Cardiolipin (tetraoctadecanoyl, n-C18:0) + 0.0109469 Cardiolipin (tetraoctadec-11-enoyl, n-C18:1) → 70.4139 ADP + 70.4139 Phosphate + 70.4139 H+ + 0.561556 Diphosphate in the cytosol. Changed stoichiometry from original (RNA, Glycogen, Formula Wts), scaled, no gene assigned.
- 70.4959 ATP + 0.188682 L-Glutamate + 66.0235 H2O + 0.000197197 CoA + 0.044065 Phosphatidylethanolamine (dihexadecanoyl, n-C16:0) + 0.0186926 Phosphatidylethanolamine (dihexadec-9enoyl, n-C16:1) + 0.0019066 Phosphatidylethanolamine (dioctadecanoyl, n-C18:0) + 0.0628377 Phosphatidylethanolamine (dioctadec-11-enoyl, n-C18:1) + 0.0115703 Phosphatidylglycerol (dihexadecanoyl, n-C16:0) + 0.00349966 Phosphatidylglycerol (dihexadec-9-enoyl, n-C16:1) + 0.000388524 Phosphatidylglycerol (dioctadecanoyl, n-C18:0) + 0.0106491 Phosphatidylglycerol (dioctadec-11-enoyl, n-C18:1) + 0.161058 GTP + 0.54511 L-Leucine + 0.23376 L-Aspartate + 0.511459 L-Alanine + 0.266984 L-Glutamine + 0.0442179 L-Cysteine + 0.243866 L-Serine + 0.185158 L-Threonine + 0.095543 L-Histidine + 0.161116 CTP + 0.0127329 DATP + 0.0250501 DGTP + 0.0760532 Putrescine + 0.367824 Glycine + 0.0904991 L-Methionine + 0.116304 L-Asparagine + 0.334718 L-Arginine + 0.22318 L-Proline + 0.12681 L-Lysine + 0.155476 L-Phenylalanine + 0.183382 L-Isoleucine + 0.0818728 UTP + 0.0250501 DCTP + 0.000262925 5,10-Methylenetetrahydrofolate + 0.0127329 DTTP + 0.0656049 L-Tryptophan + 0.300757 L-Valine + 0.111113 L-Tyrosine + 0.181524 Glycogen + 0.000262925 Ubiquinol-9 + 0.0629017 peptido_pa + 0.00125329 pe170cyc + 0.00278656 pe190cyc + 0.000729953 pg170cyc + 0.00145991 pg190cyc + 0.000494621 clpn170cyc + 0.000901526 clpn190cyc + 0.000262925 [2Fe-2S] iron-sulfur cluster + 0.0218083 Pseudomonas aeruginosa LPS core + KDO2-lipidA + 0.00724145 Cardiolipin (tetrahexadecanoyl, n-C16:0) + 0.00383758 Cardiolipin (tetrahexadec-9-enoyl, n-C16:1) + 0.000348428 Cardiolipin (tetraoctadecanoyl, n-C18:0) + 0.0109548 Cardiolipin (tetraoctadec-11-enoyl, n-C18:1) → 70.4139 ADP + 70.4139 Phosphate + 70.4139 H+ + 0.561556 Diphosphate in the cytosol. Changed stoichiometry from original (RNA, Glycogen, Formula Wts), scaled, no gene assigned.
- H+ + GTP + Formate → H2O + CO2 + DGTP in the cytosol. RNTR2_for (EC 1.17.4.2), encoded by G_PA14_39690.
- H+ + Formate + CTP → H2O + CO2 + DCTP in the cytosol. RNTR3_for (EC 1.17.4.2), encoded by G_PA14_39690.
- H+ + Formate + UTP → H2O + CO2 + DUTP in the cytosol. RNTR4_for (EC 1.17.4.2), encoded by G_PA14_39690.
- NADP+ + D-Glucose 6-phosphate → H+ + NADPH + 6-phospho-D-glucono-1,5-lactone in the cytosol. G6PDH2rirr (EC 1.1.1.49, 1.1.1.363), encoded by G_PA14_23070 or G_PA14_71800.
- 2 Reduced glutathione + Glutaredoxin (oxidized) → Oxidized glutathione + Glutaredoxin (reduced) in the cytosol. Glutaredoxin reductase (EC 1.8.4.2), encoded by G_PA14_67740.
- ATP + Propionate (n-C3:0) → ADP + Propanoyl phosphate in the cytosol. PPAKrirr (EC 2.7.2.1), encoded by G_PA14_53470.
- ATP + Alpha-D-Ribose 5-phosphate → H+ + AMP + 5-Phospho-alpha-D-ribose 1-diphosphate in the cytosol. PRPPSirr (EC 2.7.6.1), encoded by G_PA14_61770.
- ATP + Lipid A Disaccharide ⇌ ADP + H+ + Pseudomonas aeruginosa Lipid A precursor in the cytosol. TDSK_PA (EC 2.7.1.130), encoded by G_PA14_25510.
- 2 Dodecanoyl-ACP (n-C12:0ACP) + Pseudomonas aeruginosa Lipid A precursor ⇌ 2 Acyl carrier protein + 2,3,2'3'-Tetrakis(beta-hydroxymyristoyl)-D-glucosaminyl-1,6-beta-D-glucosamine 1,4'-bisphosphate in the cytosol. Pseudomonas lipid A reaction 2 (EC 2.3.1.241), encoded by G_PA14_00120 or G_PA14_22050.
- 2,3,2'3'-Tetrakis(beta-hydroxymyristoyl)-D-glucosaminyl-1,6-beta-D-glucosamine 1,4'-bisphosphate + CMP-3-deoxy-D-manno-octulosonate ⇌ H+ + CMP + Pseudomonas aeruginosa KDO-lipidA in the cytosol. 3-deoxy-D-manno-octulosonic acid transferase (EC 2.4.99.13, 2.4.99.14, 2.4.99.15, 2.4.99.12), encoded by G_PA14_65960.
- CMP-3-deoxy-D-manno-octulosonate + Pseudomonas aeruginosa KDO-lipidA ⇌ H+ + CMP + Pseudomonas aeruginosa KDO2-lipidA in the cytosol. 3-deoxy-D-manno-octulosonic acid transferase (EC 2.4.99.13, 2.4.99.14, 2.4.99.15, 2.4.99.12), encoded by G_PA14_65960.
- 2 H+ + ADP-L-glycero-D-manno-heptose + Pseudomonas aeruginosa KDO2-lipidA → ADP + PA core1 - lipidA in the cytosol. rPY00222, encoded by G_PA14_66240.
- 2 H+ + ADP-L-glycero-D-manno-heptose + PA core1 - lipidA → ADP + PA core2 - lipidA in the cytosol. rPY00221, encoded by G_PA14_66250.
- UDPgalactose + PA core2 - lipidA → UDP + PA core3 - lipidA in the cytosol. alpha 1,3-glucosyltransferase (EC 2.4.1.-), encoded by G_PA14_66230.
- 3 UDPglucose + PA core3 - lipidA → 3 UDP + PA core4 - lipidA in the cytosol. alpha 1,3-glucosyltransferase (EC 2.4.1.-), encoded by G_PA14_66230.
- 2 DTDP-L-rhamnose + PA core4 - lipidA → 2 DTDP + PA core5 - lipidA in the cytosol. L-rhamnotransferase, no gene assigned.
- UDPglucose + PA core5 - lipidA → UDP + PA core6 - lipidA in the cytosol. b-D-glucosyltransferase (EC 2.4.1.-), encoded by G_PA14_66230.
- 3 ATP + PA core6 - lipidA → 3 ADP + 3 H+ + PA core7 - lipidA in the cytosol. Pseudomonas aeruginosa LPS lumped 2,4,and 6 heptokinases (EC 2.7.1.-), encoded by G_PA14_66220 and G_PA14_66210.
- L-Alanine + Carbamoyl phosphate + PA core7 - lipidA → Phosphate + H2O + Pseudomonas aeruginosa LPS core + KDO2-lipidA in the cytosol. Pseudomonas aeruginosa LPS lumped L-ala and CONH2 addition reaction, no gene assigned.
- rha4glcnacppund + Pseudomonas aeruginosa LPS core + KDO2-lipidA → Undecaprenyl diphosphate + Pseudomonas aeruginosa A-band lipopolysaccharide in the cytosol. Pseudomonas aeruginosa LPS A-band synthesis, no gene assigned.
- Undecaprenyl-diphospho-N-acetylmuramoyl-(N-acetylglucosamine)-L-ala-D-glu-meso-2,6-diaminopimeloyl-D-ala-D-ala ⇌ Undecaprenyl diphosphate + peptido_pa in the cytosol. Peptidoglycan subunit synthesis (EC 2.4.1.129), encoded by G_PA14_12060 or G_PA14_57425 or G_PA14_62200.
- ATP + H+ + Adenosyl cobinamide → ADP + Adenosyl-cobinamide phosphate in the cytosol. COBK1 (EC 2.7.7.62, 2.7.1.156), encoded by G_PA14_47680.
- H+ + GTP + Adenosyl cobinamide → GDP + Adenosyl-cobinamide phosphate in the cytosol. COBK2 (EC 2.7.7.62, 2.7.1.156), encoded by G_PA14_47680.
- 0.5 O2 + 2-nonaprenylphenol → 2-nonaprenyl-6-hydroxyphenol in the cytosol. 2-octaprenylphenol hydroxylase, encoded by G_PA14_66920.
- S-Adenosyl-L-methionine + 2-nonaprenyl-6-hydroxyphenol ⇌ H+ + S-Adenosyl-L-homocysteine + 2-nonaprenyl-6-methoxyphenol in the cytosol. Dimethyladenosine transferase (EC 2.1.1.222, 2.1.1.64), encoded by G_PA14_23220.
- 0.5 O2 + 2-nonaprenyl-6-methoxyphenol → 2-nonaprenyl-6-methoxy-1,4-benzoquinol in the cytosol. 2-octaprenyl-6-methoxyphenol hydroxylase (EC 1.14.13.-), encoded by G_PA14_68980.
- S-Adenosyl-L-methionine + 2-nonaprenyl-6-methoxy-1,4-benzoquinol ⇌ H+ + S-Adenosyl-L-homocysteine + 2-nonaprenyl-3-methyl-6-methoxy-1,4-benzoquinol in the cytosol. Ubiquinone biosynthesis methyltransferase COQ5, mitochondrial (EC 2.1.1.201, 2.1.1.163), encoded by G_PA14_66900.
- 0.5 O2 + 2-nonaprenyl-3-methyl-6-methoxy-1,4-benzoquinol → 3-Demethylubiquinol-9 in the cytosol. rxn12880 (EC 1.14.13.-), encoded by G_PA14_08400 or G_PA14_68955.
- NAD+ + Prephenate + 2-nonaprenyl-3-methyl-6-methoxy-1,4-benzoquinol → NADH + CO2 + Phenylpyruvate + 3-Demethylubiquinol-9 in the cytosol. rxn12880_pphn, encoded by G_PA14_13290 and G_PA14_13300.
- NAD+ + Prephenate + 2-nonaprenyl-6-methoxyphenol → NADH + CO2 + Phenylpyruvate + 2-nonaprenyl-6-methoxy-1,4-benzoquinol in the cytosol. 2-octaprenyl-6-methoxyphenol hydroxylase, encoded by G_PA14_13290 and G_PA14_13300.
- Isopentenyl diphosphate + All-trans-Octaprenyl diphosphate → Diphosphate + Solanesyl diphosphate in the cytosol. (E)-octaprenyl-diphosphate:isopentenyl-diphosphate (EC 2.5.1.90), encoded by G_PA14_60470.
- Cis-hexadec-9-enoyl-[acyl-carrier protein] (n-C16:1) + 1-hexadecanoyl-sn-glycerol 3-phosphate → Acyl carrier protein + pa160161 in the cytosol. rPY00162 (EC 2.3.1.51), encoded by G_PA14_00060.
- H+ + CTP + pa160161 → Diphosphate + CDP-pa160161 in the cytosol. rPY00163 (EC 2.7.7.41), encoded by G_PA14_17120.
- L-Serine + CDP-pa160161 → H+ + CMP + ps160161 in the cytosol. rPY00164 (EC 2.7.8.8), encoded by G_PA14_62120.
- H+ + ps160161 → CO2 + pe160161 in the cytosol. rPY00165 (EC 4.1.1.65), encoded by G_PA14_65500.
- S-Adenosyl-L-methionine + pe160161 → H+ + pe170cyc in the cytosol. rPY00166, no gene assigned.
- Glycerol 3-phosphate + CDP-pa160161 → H+ + CMP + pgp160161 in the cytosol. rPY00172 (EC 2.7.8.5), encoded by G_PA14_30670.
- H2O + pgp160161 → Phosphate + pg160161 in the cytosol. rPY00173 (EC 3.1.3.27), encoded by G_PA14_11470.
- S-Adenosyl-L-methionine + pg160161 → H+ + pg170cyc in the cytosol. rPY00174, no gene assigned.
- 2 pg160161 → Glycerol + clpn160161 in the cytosol. rPY00184 (EC 2.7.8.-), encoded by G_PA14_36690.
- S-Adenosyl-L-methionine + 2 clpn160161 → 2 H+ + clpn170cyc in the cytosol. rPY00180, no gene assigned.
- 2 Phosphatidylglycerol (dihexadecanoyl, n-C16:0) ⇌ Glycerol + Cardiolipin (tetrahexadecanoyl, n-C16:0) in the cytosol. cardiolipin synthase (periplasmic, n-C16:0) (EC 2.7.8.-), encoded by G_PA14_36690.
- 2 Phosphatidylglycerol (dihexadec-9-enoyl, n-C16:1) ⇌ Glycerol + Cardiolipin (tetrahexadec-9-enoyl, n-C16:1) in the cytosol. cardiolipin synthase (periplasmic, n-C16:1) (EC 2.7.8.-), encoded by G_PA14_36690.
- 2 Phosphatidylglycerol (dioctadecanoyl, n-C18:0) ⇌ Glycerol + Cardiolipin (tetraoctadecanoyl, n-C18:0) in the cytosol. cardiolipin synthase (periplasmic, n-C18:0) (EC 2.7.8.-), encoded by G_PA14_36690.
- 2 Phosphatidylglycerol (dioctadec-11-enoyl, n-C18:1) ⇌ Glycerol + Cardiolipin (tetraoctadec-11-enoyl, n-C18:1) in the cytosol. cardiolipin synthase (periplasmic, n-C18:1) (EC 2.7.8.-), encoded by G_PA14_36690.
- Cis-octadec-11-enoyl-[acyl-carrier protein] (n-C18:1) + 1-octadecanoyl-sn-glycerol 3-phosphate → Acyl carrier protein + pa180181 in the cytosol. rPY00167 (EC 2.3.1.51), encoded by G_PA14_00060.
- H+ + CTP + pa180181 → Diphosphate + CDP-pa180181 in the cytosol. rPY00168 (EC 2.7.7.41), encoded by G_PA14_17120.
- L-Serine + CDP-pa180181 → H+ + CMP + ps180181 in the cytosol. rPY00169 (EC 2.7.8.8), encoded by G_PA14_62120.
- H+ + ps180181 → CO2 + pe180181 in the cytosol. rPY00170 (EC 4.1.1.65), encoded by G_PA14_65500.
- S-Adenosyl-L-methionine + pe180181 → H+ + pe190cyc in the cytosol. rPY00171, no gene assigned.
- Glycerol 3-phosphate + CDP-pa180181 → H+ + CMP + pgp180181 in the cytosol. rPY00175 (EC 2.7.8.5), encoded by G_PA14_30670.
- H2O + pgp180181 → Phosphate + pg180181 in the cytosol. rPY00176 (EC 3.1.3.27), encoded by G_PA14_11470.
- S-Adenosyl-L-methionine + pg180181 → H+ + pg190cyc in the cytosol. rPY00177, no gene assigned.
- 2 pg180181 → Glycerol + clpn180181 in the cytosol. rPY00183 (EC 2.7.8.-), encoded by G_PA14_36690.
- S-Adenosyl-L-methionine + 2 clpn180181 → 2 H+ + clpn190cyc in the cytosol. rPY00182, no gene assigned.
- H+ + Malonate → CO2 + Acetate in the cytosol. malonate decarboxylase (EC 2.3.1.187, 4.1.1.87), encoded by G_PA14_02550 and G_PA14_02570 and G_PA14_02580 and G_PA14_02590.
- H2O + Itaconyl-CoA ⇌ L-Citramalyl-CoA in the cytosol. rJB00258 (EC 4.2.1.56, 4.2.1.-), encoded by G_PA14_52910.
- H+ + NADH + Ubiquinone-9 → NAD+ + Ubiquinol-9 in the cytosol. rJB00263 (EC 1.6.99.3), encoded by G_PA14_58870.
- H+ + NADPH + Ubiquinone-9 → NADP+ + Ubiquinol-9 in the cytosol. rJB00265 (EC 1.6.5.5, 1.6.5.2), encoded by G_PA14_00250.
- L-Malate + Ubiquinone-9 → Oxaloacetate + Ubiquinol-9 in the cytosol. rJB00262 (EC 1.1.5.4), encoded by G_PA14_61400.
- L-Lactate + Ubiquinone-9 → Pyruvate + Ubiquinol-9 in the cytosol. rJB00261 (EC 1.1.2.3), encoded by G_PA14_63090.
- (S)-Dihydroorotate + Ubiquinone-9 → Orotate + Ubiquinol-9 in the cytosol. rJB00259i (EC 1.3.5.2), encoded by G_PA14_24640.
- NAD+ + CoA + 3-Oxo-2-methylpropanoate ⇌ NADH + CO2 + Propanoyl-CoA in the cytosol. 2-Methyl-3-oxopropanoate:NAD+ oxidoreductase (CoA-propanoylating) (EC 1.2.1.18, 1.2.1.27), encoded by G_PA14_01600.
- FAD + Choline ⇌ FADH2 + Betaine aldehyde in the cytosol. choline dehydrogenase (FAD-dependent) (EC 1.1.99.1), encoded by G_PA14_70940 or G_PA14_04780.
- L-Glutamate + 3-Phosphohydroxypyruvate ⇌ 2-Oxoglutarate + O-Phospho-L-serine in the cytosol. PSERTr (EC 2.6.1.52), encoded by G_PA14_23270.
- H+ + NADH + 2-Hydroxy-3-oxopropanoate → NAD+ + (R)-Glycerate in the cytosol. TRSARrirr (EC 1.1.1.60), encoded by G_PA14_45020.
- H+ + NADPH + trans,trans-2,3,4,5-tetradehydroacyl-CoA (C8) ⇌ NADP+ + Trans-2,3-didehydroacyl-CoA (C8) in the cytosol. 2,4-dienoyl-CoA reductase (C8) (EC 1.3.1.34), encoded by G_PA14_24170.
- H2O + O2 + Sarcosine → Hydrogen peroxide + Glyoxylate + Methanamine in the cytosol. sarcosine:oxygen oxidoreductase (deaminating) (EC 2.1.1.61, 1.1.5.3, 1.4.3.-, 1.4.3.19, 1.4.99.6, 1.4.99.5), encoded by G_PA14_60270 or G_PA14_28180 or G_PA14_19400 or G_PA14_70100.
- CoA + NADP+ + Glyoxylate ⇌ H+ + NADPH + Oxalyl-CoA in the cytosol. AGODH, no gene assigned.
- Succinyl-CoA + Oxalate ⇌ Succinate + Oxalyl-CoA in the cytosol. OXACT, no gene assigned.
- ATP + CoA + Succinate ⇌ ADP + Phosphate + Succinyl-CoA in the cytosol. SUCOASr (EC 6.2.1.5), encoded by G_PA14_43950 and G_PA14_43940.
- FADH2 + Ubiquinone-8 → FAD + Ubiquinol-8 in the cytosol. SUCD4i (EC 1.5.5.1), encoded by G_PA14_25880 and G_PA14_25860 and G_PA14_25840.
- FADH2 + Ubiquinone-9 → FAD + Ubiquinol-9 in the cytosol. SUCD4i_q9 (EC 1.5.5.1), encoded by G_PA14_25880 and G_PA14_25860 and G_PA14_25840.
- D-Mannose 6-phosphate ⇌ D-Fructose 6-phosphate in the cytosol. D-Mannose-6-phosphate ketol-isomerase (EC 2.7.7.13, 5.3.1.8), encoded by G_PA14_18380.
- O2 + Glycine → Hydrogen peroxide + H+ + Dehydroglycine in the cytosol. GLYCOX2_PA (EC 1.4.3.19), encoded by G_PA14_60270.
- ATP + 3 H+ + NADPH + 1-deoxy-D-xylulose 5-phosphate + Dehydroglycine + IscS with bound sulfur → 2 H2O + NADP+ + AMP + Diphosphate + IscS sulfur acceptor protein + 2-[(2R,5Z)-2-Carboxy-4-methylthiazol-5(2H)-ylidene]ethyl phosphate in the cytosol. THZPSN3_PA (EC 2.8.1.10), encoded by G_PA14_67580 and G_PA14_04980.
- 2-[(2R,5Z)-2-Carboxy-4-methylthiazol-5(2H)-ylidene]ethyl phosphate → 2-(2-Carboxy-4-methylthiazol-5-yl)ethyl phosphate in the cytosol. TENI, no gene assigned.
- 2-Methyl-4-amino-5-hydroxymethylpyrimidine diphosphate + 2-(2-Carboxy-4-methylthiazol-5-yl)ethyl phosphate → H+ + Diphosphate + CO2 + Thiamin monophosphate in the cytosol. TMPPP_PA (EC 2.5.1.3), encoded by G_PA14_12400.
- H2O + Thiamin monophosphate → Phosphate + Thiamin in the cytosol. THMPPi (EC 3.1.3.1, 3.6.1.-), encoded by G_PA14_65420.
- H2O + H+ + Dehydroglycine → Ammonium + Glyoxylate in the cytosol. GLYCOX1_PA (EC 1.4.3.19), encoded by G_PA14_60270.
- Hydrogen peroxide + Methanol → 2 H2O + Formaldehyde in the cytosol. ALCD1_ros (EC 1.11.1.6), encoded by G_PA14_36810 or G_PA14_61040.
- H+ + NAD+ + 2 Rubredoxin reduced → NADH + 2 Rubredoxin oxidized in the cytosol. RDXRx (EC 1.18.1.1), encoded by (G_PA14_70620 and G_PA14_70630) or (G_PA14_70620 and G_PA14_70630).
- H+ + NADP+ + 2 Rubredoxin reduced → NADPH + 2 Rubredoxin oxidized in the cytosol. RDXRy (EC 1.18.1.1), encoded by (G_PA14_70620 and G_PA14_70630) or (G_PA14_70620 and G_PA14_70630).
- H+ + NADPH + 2 Nitric oxide → H2O + NADP+ + Nitrous oxide in the cytosol. NODOx2 (EC 1.14.12.17), encoded by G_PA14_29640.
- H+ + NADH + 2 Nitric oxide → H2O + NAD+ + Nitrous oxide in the cytosol. NODOy2 (EC 1.14.12.17), encoded by G_PA14_29640.
- NAD+ + Prephenate + 2-nonaprenylphenol → NADH + CO2 + Phenylpyruvate + 2-nonaprenyl-6-hydroxyphenol in the cytosol. 2-octaprenylphenol hydroxylase, encoded by G_PA14_13290 and G_PA14_13300.
- H+ + NADH + pyocyanin → NAD+ + reduced pyocyanin in the cytosol. NADHPYO, no gene assigned.
- H2O + beta-hydroxydecanoyl-beta-hydroxydecanoyl-S-CoA ⇌ H+ + CoA + 3-hydroxydecanoyl-3-hydroxydecanoate in the cytosol. unknown enzyme, no gene assigned.
- H+ + NADPH + pyocyanin → NADP+ + reduced pyocyanin in the cytosol. NADPHPYO, no gene assigned.
- Ammonium + UDP-N-acetyl-D-mannosamine ⇌ H+ + UDP-N-acetyl-D-mannosamine-3-N in the cytosol. UDP-N-acetyl-mannosamine aminase, no gene assigned.
- UDP-N-acetyl-D-mannosamine (2NAc3N) acid → UDP-N-acetyl-D-mannosamine (2NAc(CH3C=NH)) acid in the cytosol. UDP-N-acetyl-mannosamine (2NAc3N) acid (CH3C=NH) addase, no gene assigned.
- 0.935 O2 + reduced pyocyanin → 0.71 H2O + 0.58 H+ + 0.58 O2- + pyocyanin in the extracellular space. PYOO2exNET, no gene assigned.
- 2 H+ + 2 O2- → O2 + H2O2 in the extracellular space. SPODMex, no gene assigned.
- H+ + NADPH + Dihydroxyacetone phosphate → NADP+ + Glycerol 3-phosphate in the cytosol. G3PD2i (EC 1.1.1.94), encoded by G_PA14_43640.
- Glycerol 3-phosphate + Ubiquinone-9 → Dihydroxyacetone phosphate + Ubiquinol-9 in the cytosol. rJB00260 (EC 1.1.5.3), encoded by G_PA14_17930.
- Acetaldehyde + 2 Ferrocytochrome c → Ethanol + 2 Ferricytochrome c in the cytosol. alcohol dehydrogenase (ethanol, ubq8) (EC 1.1.1.1, 1.1.2.8), encoded by G_PA14_71630 or (G_PA14_38860 and G_PA14_38850).
- 2 Ferricytochrome c + (2S,3S)-Butane-2,3-diol → 2 Ferrocytochrome c + S Acetoin in the cytosol. BTDD_SS_cyt (EC 1.1.2.8), encoded by G_PA14_38860.